# Cardiolipin Biosynthesis CL(13:0/21:0/21:0/i-22:0) (SMP0195905)

Organism: Homo sapiens
Category: Metabolite Pathway / Metabolic

## Description
Cardiolipin (CL) is an important component of the inner mitochondrial membrane where it constitutes about 20% of the total lipid composition. It is essential for the optimal function of numerous enzymes that are involved in mitochondrial energy metabolism (Wikipedia). Cardiolipin biosynthesis occurs mainly in the mitochondria, but there also exists an alternative synthesis route for CDP-diacylglycerol that takes place in the endoplasmic reticulum. This second route may supplement this pathway. All membrane-localized enzymes are coloured dark green in the image. First, dihydroxyacetone phosphate (or glycerone phosphate) from glycolysis is used by the cytosolic enzyme glycerol-3-phosphate dehydrogenase [NAD(+)] to synthesize sn-glycerol 3-phosphate. Second, the mitochondrial outer membrane enzyme glycerol-3-phosphate acyltransferase esterifies an acyl-group to the sn-1 position of sn-glycerol 3-phosphate to form 1-acyl-sn-glycerol 3-phosphate (lysophosphatidic acid or LPA). Third, the enzyme 1-acyl-sn-glycerol-3-phosphate acyltransferase converts LPA into phosphatidic acid (PA or 1,2-diacyl-sn-glycerol 3-phosphate) by esterifying an acyl-group to the sn-2 position of the glycerol backbone. PA is then transferred to the inner mitochondrial membrane to continue cardiolipin synthesis. Fourth, magnesium-dependent phosphatidate cytidylyltransferase catalyzes the conversion of PA into CDP-diacylglycerol. Fifth, CDP-diacylglycerol--glycerol-3-phosphate 3-phosphatidyltransferase synthesizes phosphatidylglycerophosphate (PGP). Sixth, phosphatidylglycerophosphatase and protein-tyrosine phosphatase dephosphorylates PGP to form phosphatidylglycerol (PG). Last, cardiolipin synthase catalyzes the synthesis of cardiolipin by transferring a phosphatidyl group from a second CDP-diacylglycerol to PG. It requires a divalent metal cation cofactor.

## References
PMID 16678169, PMID 21173190, PMID 22409430, PMID 18238778, PMID 16460752, PMID 24549054, PMID 7772607, PMID 14702039, PMID 17974005